iCW773_cbb (kaistsystemsbiology/MEResource): genome-scale metabolic model of an organism or community that the file does not name
File iCW773_cbb.xml in the GitHub repository kaistsystemsbiology/MEResource.

The model has 1214 reactions, 950 metabolites and 773 genes. Metabolites by compartment: cytoplasm 738, extracellular 212.
The model file names no subsystems; reactions are grouped by the subsystem or pathway that their identifiers have in BiGG, VMH, KEGG or MetaCyc, so a group may be only a fragment of its pathway.

Subsystems (reactions, genes):
- Exchange and demand reactions: 162, 0
- Transport, Inner Membrane: 161, 82
- Cofactor and Prosthetic Group Biosynthesis: 110, 114
- Cell Envelope Biosynthesis: 107, 38
- Nucleotide Salvage Pathway: 84, 34
- Reactions with no subsystem: 66, 47
- Transport, Outer Membrane Porin: 62, 14
- Alternate Carbon Metabolism: 53, 63
- Glycerophospholipid metabolism: 41, 15
- Oxidative Phosphorylation: 37, 30
- Inorganic Ion Transport and Metabolism: 34, 52
- Purine and Pyrimidine Biosynthesis: 23, 23
- tRNA charging: 21, 79
- Arginine and proline metabolism: 21, 28
- Tyrosine, Tryptophan, and Phenylalanine Metabolism: 19, 21
- Glycolysis / Gluconeogenesis: 18, 25
- Membrane Lipid Metabolism: 15, 11
- Valine, leucine, and isoleucine metabolism: 15, 11
- Transport: 15, 1
- Citric Acid Cycle: 13, 13
- Threonine and Lysine Metabolism: 13, 15
- Histidine metabolism: 10, 12
- Cysteine Metabolism: 9, 11
- Anaplerotic Reactions: 8, 7
- Alanine and Aspartate Metabolism: 8, 7
- Murein Biosynthesis: 8, 6
- Pentose phosphate pathway: 8, 7
- Transport, periplasmatic: 8, 2
- Pyruvate metabolism: 7, 9
- Methionine Metabolism: 7, 11
- Glycine and Serine Metabolism: 7, 7
- Folate Metabolism: 6, 4
- Nitrogen metabolism: 6, 6
- Transport, Outer Membrane: 6, 3
- Glutamate metabolism: 5, 6
- ROS Detoxification: 2, 2
- Lipopolysaccharide Biosynthesis / Recycling: 2, 5
- Methylglyoxal Metabolism: 2, 2
- Biomass and maintenance functions: 2, 0
- Nucleotide Metabolism: 1, 1
- Murein Recycling: 1, 1
- Glycine, serine and threonine metabolism: 1, 1
- Alternate Carbon and Nitrogen source, Amines and Polyamines Metabolism: 1, 1
- Butanoate metabolism: 1, 1
- Sulfur metabolism: 1, 2
- Glyoxylate Metabolism: 1, 1
- Fatty acid biosynthesis: 1, 0
- Inositol phosphate metabolism: 1, 1
- Respiration: 1, 0
- Central Metabolism: 1, 0
- Calvin cycle/Pentose phosphate pathway: 1, 0
- Methane metabolism: 1, 0

Biomass reaction cgl biomass objective function (ATCC13032): 0.098705 arabino + 47.7 ATP + 0.01039 DNA + 47.7 H2O + 0.062224 ions + 0.10598 mycoli + 0.098705 peptid + 0.029092 phosph + 0.54028 protein + 0.05195 RNA c + 0.002679 soluble-pool => 47.7 ADP + Biomass: total + 47.7 H+ + 47.7 Phosphate